One subsystem of Path2Models BMID000000140423, a genome-scale metabolic model of Pseudomonas putida (strain GB-1): 40 reactions and 99 genes.
The model assigns no subsystems; reactions are grouped by the KEGG pathway of their KEGG reaction, so a group may be only a fragment of its pathway. Arrows are two-way because the pipeline did not curate directions.

- 2-oxoglutarate + L-2,4-diazaniumylbutyrate <-> L-aspartate 4-semialdehyde + L-glutamate in the intracellular. L-2,4-diaminobutyrate:2-oxoglutarate 4-aminotransferase (EC 2.6.1.-, 2.6.1.76), encoded by PputGB1_3790 or MetaCyc_GIXB_3853_MONOMER.
- H(+) + 4-phosphonato-L-aspartic acid(2-) + NADPH <-> L-aspartate 4-semialdehyde + NADP(+) + phosphate in the intracellular. L-Aspartate-4-semialdehyde:NADP+ oxidoreductase (phosphorylating) (EC 1.2.1.11), encoded by PputGB1_1520 or MetaCyc_GIXB_1567_MONOMER or MetaCyc_GIXB_1573_MONOMER.
- H(+) + NADH(2-) + L-aspartate 4-semialdehyde <-> L-homoserine zwitterion + NAD(+) in the intracellular. L-Homoserine:NAD+ oxidoreductase (EC 1.1.1.3), encoded by PputGB1_1075.
- H(+) + O-phosphonato-L-homoserine(2-) + ADP <-> ATP + L-homoserine zwitterion in the intracellular. ATP:L-homoserine O-phosphotransferase (EC 2.7.1.39), encoded by PputGB1_0136 or MetaCyc_GIXB_136_MONOMER.
- H(+) + L-aspartate 4-semialdehyde + NADPH <-> L-homoserine zwitterion + NADP(+) in the intracellular. L-homoserine:NADP+ oxidoreductase (EC 1.1.1.3), encoded by PputGB1_1075 or MetaCyc_GIXB_1105_MONOMER.
- H2O + betaine aldehyde + NADP(+) <-> 2 H(+) + betaine + NADPH in the intracellular. p-Cumic alcohol:NADP+ oxidoreductase (EC 1.2.1.8), encoded by PputGB1_0742 or PputGB1_3024 or PputGB1_5114.
- H2O + betaine aldehyde + NAD(+) <-> 2 H(+) + NADH(2-) + betaine in the intracellular. p-cumic alcohol:NAD+ oxidoreductase (EC 1.2.1.3, 1.2.1.8), encoded by PputGB1_0742 or PputGB1_3024 or PputGB1_5114 or MetaCyc_GIXB_5199_MONOMER.
- homocysteine zwitterion + betaine <-> N,N-dimethylglycine zwitterion + L-methionine zwitterion in the intracellular. Trimethylaminoacetate:L-homosysteine S-methyltransferase (EC 2.1.1.5), encoded by PputGB1_1982 or PputGB1_3090 or PputGB1_4631.
- H(+) + NADH(2-) + 3-phospho-hydroxypyruvate <-> 3-phospho-D-glycerate + NAD(+) in the intracellular. 3-Phospho-D-glycerate:NAD+ 2-oxidoreductase (EC 1.1.1.95), encoded by PputGB1_5208 or MetaCyc_GIXB_5292_MONOMER.
- 3-phospho-D-glycerate <-> 2-phospho-D-glycerate in the intracellular. 2-Phospho-D-glycerate 2,3-phosphomutase (EC 5.4.2.1, 5.4.2.4), encoded by PputGB1_5107 or MetaCyc_GIXB_1930_MONOMER or MetaCyc_GIXB_3619_MONOMER or MetaCyc_GIXB_5192_MONOMER.
- H(+) + 2-phospho-D-glycerate + ADP <-> D-glycerate + ATP in the intracellular. ATP:(R)-glycerate 2-phosphotransferase (EC 2.7.1.165, 2.7.1.31), encoded by MetaCyc_GIXB_3929_MONOMER.
- H(+) + 3-phospho-D-glycerate + ADP <-> D-glycerate + ATP in the intracellular. ATP:(R)-glycerate 3-phosphotransferase (EC 2.7.1.31), encoded by PputGB1_2672 or MetaCyc_GIXB_2731_MONOMER.
- H(+) + NADH(2-) + 3-hydroxypyruvate <-> D-glycerate + NAD(+) in the intracellular. D-Glycerate:NAD+ 2-oxidoreductase (EC 1.1.1.26, 1.1.1.29, 1.1.1.79, 1.1.1.81), encoded by PputGB1_0804 or PputGB1_3865 or MetaCyc_GIXB_834_MONOMER.
- H(+) + 3-hydroxypyruvate + NADPH <-> D-glycerate + NADP(+) in the intracellular. D-Glycerate:NADP+ 2-oxidoreductase (EC 1.1.1.79, 1.1.1.81, 1.1.1.92), encoded by PputGB1_3865 or PputGB1_0804 or MetaCyc_GIXB_3929_MONOMER.
- H(+) + betaine aldehyde + NADPH <-> NADP(+) + choline in the intracellular. R08558 (EC 1.1.1.-, 1.1.1.1), encoded by PputGB1_0072 or PputGB1_3020 or PputGB1_3099 or PputGB1_5115.
- choline + an oxidized electron acceptor <-> AH2 + betaine aldehyde in the intracellular. choline:acceptor 1-oxidoreductase (EC 1.1.99.1), encoded by PputGB1_0072 or PputGB1_3020 or PputGB1_3099 or PputGB1_5115 or MetaCyc_GIXB_3155_MONOMER or MetaCyc_GIXB_5200_MONOMER or MetaCyc_GIXB_3076_MONOMER.
- H(+) + NADH(2-) + betaine aldehyde <-> NAD(+) + choline in the intracellular. R08557 (EC 1.1.1.-, 1.1.1.1, 1.1.99.1), encoded by PputGB1_0072 or PputGB1_3020 or PputGB1_3099 or PputGB1_5115 or MetaCyc_GIXB_3155_MONOMER or MetaCyc_GIXB_5200_MONOMER.
- H(+) + NADH(2-) + lipoylprotein <-> dihydrolipoylprotein + NAD(+) in the intracellular. dihydrolipoylprotein:NAD+ oxidoreductase (EC 1.8.1.4), encoded by PputGB1_3758 or PputGB1_3965 or PputGB1_5416.
- NH4(+) + dihydrolipoylprotein + (6R)-5,10-methylenetetrahydrofolate <-> (6S)-5,6,7,8-tetrahydrofolate + S(8)-aminomethyldihydrolipoylprotein in the intracellular. S-aminomethyldihydrolipoylprotein:(6S)-tetrahydrofolate aminomethyltransferase (ammonia-forming) (EC 2.1.2.10), encoded by PputGB1_0991 or PputGB1_5254 or PputGB1_0345 or PputGB1_0703.
- CO(2) + S(8)-aminomethyldihydrolipoylprotein <-> glycine + lipoylprotein in the intracellular. glycine:lipoylprotein oxidoreductase (decarboxylating and acceptor-aminomethylating) (EC 1.4.4.2), encoded by PputGB1_0993 or PputGB1_3095 or PputGB1_5252.
- glycine + acetaldehyde <-> L-allothreonine zwitterion in the intracellular. L-Allothreonine acetaldehyde-lyase (EC 4.1.2.48, 4.1.2.49, 4.1.2.5), encoded by PputGB1_0344.
- H2O + sarcosine + dioxygen <-> hydrogen peroxide + glycine + formaldehyde in the intracellular. sarcosine:oxygen oxidoreductase (demethylating) (EC 1.5.3.1), encoded by PputGB1_0346 or PputGB1_0347 or PputGB1_0348 or PputGB1_0349 or PputGB1_2101 or PputGB1_2102 or PputGB1_2103 or PputGB1_2104 or PputGB1_3210 or MetaCyc_GIXB_357_MONOMER or MetaCyc_GIXB_358_MONOMER or MetaCyc_GIXB_359_MONOMER or MetaCyc_GIXB_360_MONOMER.
- H2O + Electron-transferring flavoprotein + sarcosine <-> a reduced electron-transfer flavoprotein + glycine + formaldehyde in the intracellular. sarcosine:electron-transfer flavoprotein oxidoreductase (demethylating) (EC 1.5.8.3), encoded by PputGB1_0346 or PputGB1_0347 or PputGB1_0348 or PputGB1_0349 or PputGB1_2101 or PputGB1_2102 or PputGB1_2103 or PputGB1_2104 or PputGB1_3210.
- (6R)-5,10-methylenetetrahydrofolate + H2O + glycine <-> L-serine + (6S)-5,6,7,8-tetrahydrofolate in the intracellular. 5,10-Methylenetetrahydrofolate:glycine hydroxymethyltransferase (EC 2.1.2.1), encoded by PputGB1_0345 or PputGB1_0703 or PputGB1_0991 or PputGB1_5254 or MetaCyc_GIXB_356_MONOMER or MetaCyc_GIXB_731_MONOMER or MetaCyc_GIXB_3150_MONOMER.
- H2O + O-phospho-L-serine <-> L-serine + phosphate in the intracellular. O-phospho-L-serine phosphohydrolase (EC 3.1.3.2, 3.1.3.26, 3.1.3.3, 3.1.3.8), encoded by PputGB1_4962 or MetaCyc_GIXB_5047_MONOMER.
- NH4(+) + pyruvate <-> L-serine in the intracellular. L-serine ammonia-lyase (EC 4.2.1.13, 4.3.1.15, 4.3.1.17, 4.3.1.19), encoded by PputGB1_0322 or PputGB1_0992 or PputGB1_2711 or PputGB1_2490 or PputGB1_5202 or MetaCyc_GIXB_333_MONOMER or MetaCyc_GIXB_1023_MONOMER or MetaCyc_GIXB_2770_MONOMER.
- H(+) + CMP + 3-sn-phosphatidyl-L-serine <-> a CDP-diacylglycerol + L-serine in the intracellular. CDP-diacylglycerol:L-serine 3-phosphatidyltransferase (EC 2.7.8.8), encoded by PputGB1_2235 or PputGB1_4675 or MetaCyc_GIXB_2295_MONOMER or MetaCyc_GIXB_4756_MONOMER.
- H2O + D-glyceraldehyde 3-phosphate + L-tryptophan zwitterion <-> L-serine + (1S,2R)-1-C-(indol-3-yl)glycerol 3-phosphate(2-) in the intracellular. L-serine hydro-lyase [adding 1-C-(indol-3-yl)glycerol 3-phosphate; L-tryptophan and glyceraldehyde-3-phosphate-forming] (EC 4.2.1.20), encoded by PputGB1_0097 or PputGB1_0098 or MetaCyc_GIXB_98_MONOMER or MetaCyc_GIXB_97_MONOMER.
- L-serine + glyoxylate <-> glycine + 3-hydroxypyruvate in the intracellular. L-Serine:glyoxylate aminotransferase (EC 2.6.1.45), encoded by PputGB1_0345 or PputGB1_0703.
- glycine + acetaldehyde <-> L-threonine zwitterion in the intracellular. L-threonine acetaldehyde-lyase (glycine-forming) (EC 4.1.2.48, 4.1.2.5), encoded by PputGB1_0344 or MetaCyc_GIXB_355_MONOMER.
- NH4(+) + 2-oxobutanoate <-> L-threonine zwitterion in the intracellular. L-threonine ammonia-lyase (2-oxobutanoate-forming) (EC 4.3.1.19), encoded by PputGB1_2490 or PputGB1_5202 or MetaCyc_GIXB_2550_MONOMER or MetaCyc_GIXB_5286_MONOMER.
- O-phosphonato-L-homoserine(2-) + H2O <-> L-threonine zwitterion + phosphate in the intracellular. O-phospho-L-homoserine phosphate-lyase (adding water;L-threonine-forming) (EC 4.2.3.1, 4.2.99.2), encoded by PputGB1_1076 or MetaCyc_GIXB_1106_MONOMER.
- 2 H(+) + NADH(2-) + L-2-amino-3-oxobutanoate <-> L-threonine zwitterion + NAD(+) in the intracellular. L-threonine:NAD+ oxidoreductase (EC 1.1.1.103), encoded by MetaCyc_GIXB_614_MONOMER.
- H2O + L-cystathionine dizwitterion <-> homocysteine zwitterion + L-serine in the intracellular. L-serine hydro-lyase (adding homocysteine; L-cystathionine-forming) (EC 4.2.1.22), encoded by MetaCyc_GIXB_1286_MONOMER or MetaCyc_GIXB_4162_MONOMER.
- 2-oxoglutarate + O-phospho-L-serine <-> 3-phospho-hydroxypyruvate + L-glutamate in the intracellular. 3-Phosphoserine:2-oxoglutarate aminotransferase (EC 2.6.1.52), encoded by PputGB1_1359 or MetaCyc_GIXB_1394_MONOMER.
- H2O + L-cystathionine dizwitterion <-> NH4(+) + 2-oxobutanoate + L-cysteine zwitterion in the intracellular. L-cystathionine cysteine-lyase (deaminating; 2-oxobutanoate-forming) (EC 4.4.1.1), encoded by PputGB1_4124 or MetaCyc_GIXB_4194_MONOMER.
- NH4(+) + pyruvate <-> D-serine zwitterion in the intracellular. D-serine ammonia-lyase (EC 4.3.1.18), encoded by PputGB1_3112 or MetaCyc_GIXB_3168_MONOMER.
- NH4(+) + hydrogen peroxide + methylglyoxal <-> ammonioacetone + H2O + dioxygen in the intracellular. aminoacetone:oxygen oxidoreductase(deaminating) (EC 1.4.3.21, 1.4.3.4), encoded by PputGB1_5032.
- ATP + L-aspartate(1-) <-> 4-phosphonato-L-aspartic acid(2-) + ADP in the intracellular. ATP:L-aspartate 4-phosphotransferase (EC 2.7.2.4), encoded by PputGB1_3978 or MetaCyc_GIXB_4048_MONOMER.
- H2O + creatine zwitterion <-> urea + sarcosine in the intracellular. Creatine amidinohydrolase (EC 3.5.3.3), encoded by PputGB1_2232 or MetaCyc_GIXB_2292_MONOMER.

Subsystem: Glycine, serine and threonine metabolism